One subsystem of Results_151012_glucose_0.25_iMM904_NADcorrected_1127_FTHFLm_g_m_n_c (tlawrence3/Tasmanian-Devil), a genome-scale metabolic model of Saccharomyces cerevisiae S288C: 17 reactions and 15 genes.
The model file names no subsystems; reactions are grouped by the subsystem or pathway that their identifiers have in BiGG, VMH, KEGG or MetaCyc, so a group may be only a fragment of its pathway.

1. Adenosine transport in via proton symport
   Adenosine [extracellular space] -> Adenosine [cytosol]
   Genes: FUN26 [YAL022C]

2. L aspartate reversible transport via proton symport
   L_Aspartate [extracellular space] <-> L_Aspartate [cytosol]
   Genes: AGP3 [YFL055W] or GAP1 [YKR039W] or DIP5 [YPL265W]

3. Cytosine transport in via proton symport
   Cytosine [extracellular space] -> Cytosine [cytosol]
   Genes: FCY2 [YER056C] or FCY21 [YER060W] or FCY22 [YER060W-A] or TPN1 [YGL186C]

4. Cytidine transport in via proton symport
   Cytidine [extracellular space] -> Cytidine [cytosol]
   Genes: FUN26 [YAL022C]

5. Fumarate reversible transport via symport
   Fumarate [extracellular space] <-> Fumarate [cytosol]

6. L histidine reversible transport via proton symport
   L_Histidine [extracellular space] <-> L_Histidine [cytosol]
   Genes: HIP1 [YGR191W] or GAP1 [YKR039W] or AGP1 [YCL025C] or TAT1 [YBR069C]

7. Indoleacetaldehyde transport  extracellular
   Indole 3 acetaldehyde [cytosol] <-> Indole 3 acetaldehyde [extracellular space]

8. L isoleucine reversible transport via proton symport
   L_Isoleucine [extracellular space] <-> L_Isoleucine [cytosol]
   Genes: TAT1 [YBR069C] or GAP1 [YKR039W] or AGP1 [YCL025C] or BAP2 [YBR068C] or BAP3 [YDR046C]

9. Inosine transport in via proton symport
   Inosine [extracellular space] -> Inosine [cytosol]

10. L leucine reversible transport via proton symport
   L_Leucine [extracellular space] <-> L_Leucine [cytosol]
   Genes: TAT1 [YBR069C] or GAP1 [YKR039W] or AGP1 [YCL025C] or BAP2 [YBR068C] or BAP3 [YDR046C] or GNP1 [YDR508C]

11. L malate reversible transport via proton symport
   L_Malate [extracellular space] <-> L_Malate [cytosol]

12. L phenylalanine reversible transport via proton symport
   L_Phenylalanine [extracellular space] <-> L_Phenylalanine [cytosol]
   Genes: GAP1 [YKR039W] or AGP1 [YCL025C] or TAT2 [YOL020W] or BAP2 [YBR068C] or BAP3 [YDR046C]

13. Riboflavin transport in via proton symport
   Riboflavin [extracellular space] -> Riboflavin [cytosol]

14. Thymidine transport in via proton symport
   Thymidine [extracellular space] -> Thymidine [cytosol]

15. L tryptophan reversible transport via proton symport
   L_Tryptophan [extracellular space] <-> L_Tryptophan [cytosol]
   Genes: TAT1 [YBR069C] or GAP1 [YKR039W] or TAT2 [YOL020W] or BAP2 [YBR068C] or BAP3 [YDR046C]

16. L tyrosine reversible transport via proton symport
   L_Tyrosine [extracellular space] <-> L_Tyrosine [cytosol]
   Genes: TAT1 [YBR069C] or GAP1 [YKR039W] or AGP1 [YCL025C] or BAP2 [YBR068C] or TAT2 [YOL020W] or BAP3 [YDR046C] or AGP1 [YCL025C]

17. L valine reversible transport via proton symport
   L_Valine [extracellular space] <-> L_Valine [cytosol]
   Genes: GAP1 [YKR039W] or AGP1 [YCL025C] or BAP3 [YDR046C] or TAT1 [YBR069C] or BAP2 [YBR068C]

Subsystem: Transport